One subsystem of AGORA2 Klebsiella pneumoniae ATCC BAA 2146, a genome-scale metabolic model of Klebsiella pneumoniae ATCC BAA 2146, version 2.01: 137 reactions and 21 genes (part 1 of 2).
Reactions are grouped by the subsystem they have in other AGORA2 strains.

- Flavin adenine dinucleotide oxidized + Hexanoyl-CoA (n-C6:0CoA) <=> Flavin adenine dinucleotide reduced + trans-Hex-2-enoyl-CoA in the cytoplasm. acyl-CoA dehydrogenase (hexanoyl-CoA) (EC 1.3.99.3), encoded by G000_RS24185 or G000_RS24175 or WP_004151338.1.
- Flavin adenine dinucleotide oxidized + Octanoyl-CoA (n-C8:0CoA) <=> Flavin adenine dinucleotide reduced + trans-Oct-2-enoyl-CoA in the cytoplasm. acyl-CoA dehydrogenase (octanoyl-CoA) (EC 1.3.3.6, 1.3.8.7, 1.3.8.8), encoded by G000_RS24175 or G000_RS24185 or WP_004151338.1.
- (S)-3-Hydroxyoctanoyl-CoA <=> Water + trans-Oct-2-enoyl-CoA in the cytoplasm. 3-hydroxyacyl-CoA dehydratase (3-hydroxyoctanoyl-CoA) (EC 4.2.1.17), encoded by G000_RS12540 or G000_RS03925.
- Decanoyl-CoA (n-C10:0CoA) + Flavin adenine dinucleotide oxidized <=> trans-Dec-2-enoyl-CoA + Flavin adenine dinucleotide reduced in the cytoplasm. acyl-CoA dehydrogenase (decanoyl-CoA) (EC 1.3.99.3), encoded by G000_RS24175 or G000_RS24185 or WP_004151338.1.
- (S)-3-Hydroxydecanoyl-CoA <=> trans-Dec-2-enoyl-CoA + Water in the cytoplasm. 3-hydroxyacyl-CoA dehydratase (3-hydroxydecanoyl-CoA) (EC 4.2.1.17), encoded by G000_RS03925 or G000_RS12540.
- Dodecanoyl-CoA (n-C12:0CoA) + Flavin adenine dinucleotide oxidized <=> trans-Dodec-2-enoyl-CoA + Flavin adenine dinucleotide reduced in the cytoplasm. acyl-CoA dehydrogenase (dodecanoyl-CoA) (EC 1.3.3.6, 1.3.8.7, 1.3.8.8), encoded by G000_RS24185 or G000_RS24175 or WP_004151338.1.
- (S)-3-Hydroxydodecanoyl-CoA <=> trans-Dodec-2-enoyl-CoA + Water in the cytoplasm. 3-hydroxyacyl-CoA dehydratase (3-hydroxydodecanoyl-CoA) (EC 4.2.1.17), encoded by G000_RS12540 or G000_RS03925.
- 10-methyl-trans-undec-2-enoyl-ACP + proton + Nicotinamide adenine dinucleotide - reduced => 10-methyl-undecanoyl-ACP + Nicotinamide adenine dinucleotide in the cytoplasm. 10-methyl-trans-undec-2-enoyl-ACPNAD+ oxidoreductase (A-specific) (EC 1.3.1.9), encoded by G000_RS19030.
- 10-methyl-undecanoyl-ACP + proton + Malonyl-[acyl-carrier protein] => 12-methyl-3-oxo-tridecanoyl-ACP + acyl carrier protein + Carbon dioxide in the cytoplasm. 10-methyl-undecanoyl-ACPmalonyl-[acyl-carrier-protein] C-acyltransferase (decarboxylating) (EC 2.3.1.41), encoded by G000_RS20000 and G000_RS20020.
- 12-methyl-3-oxo-tridecanoyl-ACP + proton + Nicotinamide adenine dinucleotide phosphate - reduced <=> 12-methyl-3-hydroxy-tridecanoyl-ACP + Nicotinamide adenine dinucleotide phosphate in the cytoplasm. 12-methyl-3-oxo-tridecanoyl-ACPNADP+ oxidoreductase (EC 1.1.1.100), encoded by G000_RS17680 or G000_RS22755 or G000_RS25430 or G000_RS21600 or G000_RS20010.
- acyl carrier protein + Carbon dioxide + Water + Myristoyl-ACP (n-C14:0ACP) + 2 Nicotinamide adenine dinucleotide phosphate => Dodecanoyl-ACP (n-C12:0ACP) + 3 proton + Malonyl-[acyl-carrier protein] + 2 Nicotinamide adenine dinucleotide phosphate - reduced in the cytoplasm. Fatty-acyl-ACP synthase (n-C14:0ACP), reversed, no gene assigned.
- Dodecanoyl-ACP (n-C12:0ACP) + proton + Malonyl-[acyl-carrier protein] => 3-Oxotetradecanoyl-[acyl-carrier protein] + acyl carrier protein + Carbon dioxide in the cytoplasm. 3-oxoacyl-[acyl-carrier-protein] synthase (n-C14:0) (EC 2.3.1.41), encoded by (G000_RS20020 and G000_RS20000) or G000_RS12590.
- 3-Oxotetradecanoyl-[acyl-carrier protein] + proton + Nicotinamide adenine dinucleotide phosphate - reduced <=> (R)-3-Hydroxytetradecanoyl-[acyl-carrier protein] + Nicotinamide adenine dinucleotide phosphate in the cytoplasm. 3-oxoacyl-[acyl-carrier-protein] reductase (n-C14:0) (EC 1.1.1.100), encoded by G000_RS20010 or G000_RS21600 or G000_RS22755 or G000_RS25430 or G000_RS17680.
- (R)-3-Hydroxytetradecanoyl-[acyl-carrier protein] => Water + trans-Tetradec-2-enoyl-[acyl-carrier protein] in the cytoplasm. 3-hydroxyacyl-[acyl-carrier-protein] dehydratase (n-C14:0) (EC 4.2.1.59), no gene assigned.
- proton + Nicotinamide adenine dinucleotide - reduced + trans-Tetradec-2-enoyl-[acyl-carrier protein] => Myristoyl-ACP (n-C14:0ACP) + Nicotinamide adenine dinucleotide in the cytoplasm. enoyl-[acyl-carrier-protein] reductase (NADH) (n-C14:0) (EC 1.3.1.9), encoded by G000_RS19030.
- proton + Malonyl-[acyl-carrier protein] + Myristoyl-ACP (n-C14:0ACP) => 3-Oxohexadecanoyl-[acyl-carrier protein] + acyl carrier protein + Carbon dioxide in the cytoplasm. 3-oxoacyl-[acyl-carrier-protein] synthase (n-C16:0) (EC 2.3.1.41), encoded by (G000_RS20020 and G000_RS20000) or G000_RS12590.
- 3-Oxohexadecanoyl-[acyl-carrier protein] + proton + Nicotinamide adenine dinucleotide phosphate - reduced <=> R-3-hydroxypalmitoyl-[acyl-carrier protein] + Nicotinamide adenine dinucleotide phosphate in the cytoplasm. 3-oxoacyl-[acyl-carrier-protein] reductase (n-C16:0) (EC 1.1.1.100), encoded by G000_RS17680 or G000_RS22755 or G000_RS25430 or G000_RS21600 or G000_RS20010.
- proton + Malonyl-[acyl-carrier protein] + Octanoyl-ACP (n-C8:0ACP) => 3-Oxodecanoyl-[acyl-carrier protein] + acyl carrier protein + Carbon dioxide in the cytoplasm. 3-oxoacyl-[acyl-carrier-protein] synthase (n-C10:0) (EC 2.3.1.41), encoded by (G000_RS20000 and G000_RS20020) or G000_RS12590.
- 3-Oxodecanoyl-[acyl-carrier protein] + proton + Nicotinamide adenine dinucleotide phosphate - reduced <=> (R)-3-Hydroxydecanoyl-[acyl-carrier protein] + Nicotinamide adenine dinucleotide phosphate in the cytoplasm. 3-oxoacyl-[acyl-carrier-protein] reductase (n-C10:0) (EC 1.1.1.100), encoded by G000_RS25430 or G000_RS22755 or G000_RS21600 or G000_RS17680 or G000_RS20010.
- (R)-3-Hydroxydecanoyl-[acyl-carrier protein] => Water + trans-Dec-2-enoyl-[acyl-carrier protein] in the cytoplasm. 3-hydroxyacyl-[acyl-carrier-protein] dehydratase (n-C10:0) (EC 4.2.1.59), no gene assigned.
- proton + Nicotinamide adenine dinucleotide - reduced + trans-Dec-2-enoyl-[acyl-carrier protein] => Decanoyl-ACP (n-C10:0ACP) + Nicotinamide adenine dinucleotide in the cytoplasm. enoyl-[acyl-carrier-protein] reductase (NADH) (n-C10:0) (EC 1.3.1.9), encoded by G000_RS19030.
- Decanoyl-ACP (n-C10:0ACP) + proton + Malonyl-[acyl-carrier protein] => 3-Oxododecanoyl-[acyl-carrier protein] + acyl carrier protein + Carbon dioxide in the cytoplasm. 3-oxoacyl-[acyl-carrier-protein] synthase (n-C12:0) (EC 2.3.1.41), encoded by (G000_RS20020 and G000_RS20000) or G000_RS12590.
- 3-Oxododecanoyl-[acyl-carrier protein] + proton + Nicotinamide adenine dinucleotide phosphate - reduced <=> (R)-3-Hydroxydodecanoyl-[acyl-carrier protein] + Nicotinamide adenine dinucleotide phosphate in the cytoplasm. 3-oxoacyl-[acyl-carrier-protein] reductase (n-C12:0) (EC 1.1.1.100), encoded by G000_RS17680 or G000_RS22755 or G000_RS25430 or G000_RS21600 or G000_RS20010.
- (R)-3-Hydroxydodecanoyl-[acyl-carrier protein] => Water + trans-Dodec-2-enoyl-[acyl-carrier protein] in the cytoplasm. 3-hydroxyacyl-[acyl-carrier-protein] dehydratase (n-C12:0) (EC 4.2.1.59), no gene assigned.
- proton + Nicotinamide adenine dinucleotide - reduced + trans-Dodec-2-enoyl-[acyl-carrier protein] => Dodecanoyl-ACP (n-C12:0ACP) + Nicotinamide adenine dinucleotide in the cytoplasm. enoyl-[acyl-carrier-protein] reductase (NADH) (n-C12:0) (EC 1.3.1.9), encoded by G000_RS19030.
- 10-methyl-dodecanoyl-ACP + proton + Malonyl-[acyl-carrier protein] => 12-methyl-3-oxo-tetra-decanoyl-ACP + acyl carrier protein + Carbon dioxide in the cytoplasm. 10-methyl-dodecanoyl-ACPmalonyl-[acyl-carrier-protein] C-acyltransferase (decarboxylating) (EC 2.3.1.41), encoded by G000_RS20020 and G000_RS20000.
- 12-methyl-3-oxo-tetra-decanoyl-ACP + proton + Nicotinamide adenine dinucleotide phosphate - reduced <=> 12-methyl-3-hydroxy-tetra-decanoyl-ACP + Nicotinamide adenine dinucleotide phosphate in the cytoplasm. 12-methyl-3-oxo-tetra-decanoyl-ACPNADP+ oxidoreductase (EC 1.1.1.100), encoded by G000_RS21600 or G000_RS22755 or G000_RS25430 or G000_RS17680 or G000_RS20010.
- 12-methyl-3-hydroxy-tetra-decanoyl-ACP => 12-methyl-trans-tetra-dec-2-enoyl-ACP + Water in the cytoplasm. 12-methyl-3-hydroxy-tetra-decanoyl-ACP hydro-lyase (EC 4.2.1.59), no gene assigned.
- 12-methyl-trans-tetra-dec-2-enoyl-ACP + proton + Nicotinamide adenine dinucleotide - reduced => 12-methyl-tetra-decanoyl-ACP + Nicotinamide adenine dinucleotide in the cytoplasm. 12-methyl-trans-tetra-dec-2-enoyl-ACPNAD+ oxidoreductase (A-specific) (EC 1.3.1.9), encoded by G000_RS19030.
- 12-methyl-tetra-decanoyl-ACP + proton + Malonyl-[acyl-carrier protein] => 14-methyl-3-oxo-hexa-decanoyl-ACP + acyl carrier protein + Carbon dioxide in the cytoplasm. 12-methyl-tetra-decanoyl-ACPmalonyl-[acyl-carrier-protein] C-acyltransferase (decarboxylating) (EC 2.3.1.41), encoded by G000_RS20020 and G000_RS20000.
- 14-methyl-3-oxo-hexa-decanoyl-ACP + proton + Nicotinamide adenine dinucleotide phosphate - reduced <=> 14-methyl-3-hydroxy-hexa-decanoyl-ACP + Nicotinamide adenine dinucleotide phosphate in the cytoplasm. 14-methyl-3-oxo-hexa-decanoyl-ACPNADP+ oxidoreductase (EC 1.1.1.100), encoded by G000_RS17680 or G000_RS25430 or G000_RS22755 or G000_RS21600 or G000_RS20010.
- 14-methyl-3-hydroxy-hexa-decanoyl-ACP => 14-methyl-trans-hexa-dec-2-enoyl-ACP + Water in the cytoplasm. 14-methyl-3-hydroxy-hexa-decanoyl-ACP hydro-lyase (EC 4.2.1.59), no gene assigned.
- 14-methyl-trans-hexa-dec-2-enoyl-ACP + proton + Nicotinamide adenine dinucleotide - reduced => 14-methyl-hexa-decanoyl-ACP + Nicotinamide adenine dinucleotide in the cytoplasm. 14-methyl-trans-hexa-dec-2-enoyl-ACPNAD+ oxidoreductase (A-specific) (EC 1.3.1.9), encoded by G000_RS19030.
- 11-methyl-dodecanoyl-ACP + proton + Malonyl-[acyl-carrier protein] => 13-methyl-3-oxo-tetra-decanoyl-ACP + acyl carrier protein + Carbon dioxide in the cytoplasm. 11-methyl-dodecanoyl-ACPmalonyl-[acyl-carrier-protein] C-acyltransferase (decarboxylating) (EC 2.3.1.41), encoded by G000_RS20020 and G000_RS20000.
- 13-methyl-3-oxo-tetra-decanoyl-ACP + proton + Nicotinamide adenine dinucleotide phosphate - reduced <=> 13-methyl-3-hydroxy-tetra-decanoyl-ACP + Nicotinamide adenine dinucleotide phosphate in the cytoplasm. 13-methyl-3-oxo-tetra-decanoyl-ACPNADP+ oxidoreductase (EC 1.1.1.100), encoded by G000_RS25430 or G000_RS22755 or G000_RS21600 or G000_RS17680 or G000_RS20010.
- 13-methyl-3-hydroxy-tetra-decanoyl-ACP => 13-methyl-trans-tetra-dec-2-enoyl-ACP + Water in the cytoplasm. 13-methyl-3-hydroxy-tetra-decanoyl-ACP hydro-lyase (EC 4.2.1.59), no gene assigned.
- 13-methyl-trans-tetra-dec-2-enoyl-ACP + proton + Nicotinamide adenine dinucleotide - reduced => 13-methyl-tetra-decanoyl-ACP + Nicotinamide adenine dinucleotide in the cytoplasm. 13-methyl-trans-tetra-dec-2-enoyl-ACPNAD+ oxidoreductase (A-specific) (EC 1.3.1.9), encoded by G000_RS19030.
- 13-methyl-tetra-decanoyl-ACP + proton + Malonyl-[acyl-carrier protein] => 15-methyl-3-oxo-hexa-decanoyl-ACP + acyl carrier protein + Carbon dioxide in the cytoplasm. 13-methyl-tetra-decanoyl-ACPmalonyl-[acyl-carrier-protein] C-acyltransferase (decarboxylating) (EC 2.3.1.41), encoded by G000_RS20020 and G000_RS20000.
- 15-methyl-3-oxo-hexa-decanoyl-ACP + proton + Nicotinamide adenine dinucleotide phosphate - reduced <=> 15-methyl-3-hydroxy-hexa-decanoyl-ACP + Nicotinamide adenine dinucleotide phosphate in the cytoplasm. 15-methyl-3-oxo-hexa-decanoyl-ACPNADP+ oxidoreductase (EC 1.1.1.100), encoded by G000_RS17680 or G000_RS25430 or G000_RS22755 or G000_RS21600 or G000_RS20010.
- 15-methyl-3-hydroxy-hexa-decanoyl-ACP => 15-methyl-trans-hexa-dec-2-enoyl-ACP + Water in the cytoplasm. 15-methyl-3-hydroxy-hexa-decanoyl-ACP hydro-lyase (EC 4.2.1.59), no gene assigned.
- 15-methyl-trans-hexa-dec-2-enoyl-ACP + proton + Nicotinamide adenine dinucleotide - reduced => 15-methyl-hexa-decanoyl-ACP + Nicotinamide adenine dinucleotide in the cytoplasm. 15-methyl-trans-hexa-dec-2-enoyl-ACPNAD+ oxidoreductase (A-specific) (EC 1.3.1.9), encoded by G000_RS19030.
- 12-methyl-tridecanoyl-ACP + proton + Malonyl-[acyl-carrier protein] => 14-methyl-3-oxo-pentadecanoyl-ACP + acyl carrier protein + Carbon dioxide in the cytoplasm. 12-methyl-tridecanoyl-ACPmalonyl-[acyl-carrier-protein] C-acyltransferase (decarboxylating) (EC 2.3.1.41), encoded by G000_RS20000 and G000_RS20020.
- 14-methyl-3-oxo-pentadecanoyl-ACP + proton + Nicotinamide adenine dinucleotide phosphate - reduced <=> 14-methyl-3-hydroxy-pentadecanoyl-ACP + Nicotinamide adenine dinucleotide phosphate in the cytoplasm. 14-methyl-3-oxo-pentadecanoyl-ACPNADP+ oxidoreductase (EC 1.1.1.100), encoded by G000_RS20010 or G000_RS21600 or G000_RS25430 or G000_RS22755 or G000_RS17680.
- proton + Malonyl-[acyl-carrier protein] + Palmitoyl-ACP (n-C16:0ACP) => 3-Oxooctadecanoyl-[acyl-carrier protein] + acyl carrier protein + Carbon dioxide in the cytoplasm. 3-oxoacyl-[acyl-carrier-protein] synthase (n-C18:0) (EC 2.3.1.41), encoded by G000_RS20020 and G000_RS20000.
- 3-Oxooctadecanoyl-[acyl-carrier protein] + proton + Nicotinamide adenine dinucleotide phosphate - reduced <=> (R)-3-Hydroxyoctadecanoyl-[acyl-carrier protein] + Nicotinamide adenine dinucleotide phosphate in the cytoplasm. 3-oxoacyl-[acyl-carrier-protein] reductase (n-C18:0) (EC 1.1.1.100), encoded by G000_RS17680 or G000_RS21600 or G000_RS25430 or G000_RS22755 or G000_RS20010.
- (R)-3-Hydroxyoctadecanoyl-[acyl-carrier protein] => Water + trans-octadec-2-enoyl-[acyl-carrier protein] in the cytoplasm. 3-hydroxyacyl-[acyl-carrier-protein] dehydratase (n-C18:0) (EC 4.2.1.59), no gene assigned.
- proton + Nicotinamide adenine dinucleotide - reduced + trans-octadec-2-enoyl-[acyl-carrier protein] => Nicotinamide adenine dinucleotide + Octadecanoyl-ACP (n-C18:0ACP) in the cytoplasm. enoyl-[acyl-carrier-protein] reductase (NADH) (n-C18:0) (EC 1.3.1.9), encoded by G000_RS19030.
- 2-methylpropionyl-ACP,isobutyryl-ACP + proton + Malonyl-[acyl-carrier protein] => 4-methyl-3-oxo-pentanoyl-ACP + acyl carrier protein + Carbon dioxide in the cytoplasm. 2-methylpropionyl-ACPmalonyl-[acyl-carrier-protein] C-acyltransferase (decarboxylating) (EC 2.3.1.41), encoded by G000_RS20000 and G000_RS20020.
- 4-methyl-3-oxo-pentanoyl-ACP + proton + Nicotinamide adenine dinucleotide phosphate - reduced <=> 4-methyl-3-hydroxy-pentanoyl-ACP + Nicotinamide adenine dinucleotide phosphate in the cytoplasm. 4-methyl-3-oxo-pentanoyl-ACPNADP+ oxidoreductase (EC 1.1.1.100), encoded by G000_RS17680 or G000_RS25430 or G000_RS22755 or G000_RS21600 or G000_RS20010.
- 3-methylbutanoyl-ACP,isovaleryl-ACP + proton + Malonyl-[acyl-carrier protein] => 5-methyl-3-oxo-hexanoyl-ACP + acyl carrier protein + Carbon dioxide in the cytoplasm. 3-methylbutanoyl-ACPmalonyl-[acyl-carrier-protein] C-acyltransferase (decarboxylating) (EC 2.3.1.41), encoded by G000_RS20000 and G000_RS20020.
- 5-methyl-3-oxo-hexanoyl-ACP + proton + Nicotinamide adenine dinucleotide phosphate - reduced <=> 5-methyl-3-hydroxy-hexanoyl-ACP + Nicotinamide adenine dinucleotide phosphate in the cytoplasm. 5-methyl-3-oxo-hexanoyl-ACPNADP+ oxidoreductase (EC 1.1.1.100), encoded by G000_RS20010 or G000_RS17680 or G000_RS21600 or G000_RS25430 or G000_RS22755.
- 5-methyl-3-hydroxy-hexanoyl-ACP => 5-methyl-trans-hex-2-enoyl-ACP + Water in the cytoplasm. 5-methyl-3-hydroxy-hexanoyl-ACP hydro-lyase (EC 4.2.1.59), no gene assigned.
- 5-methyl-trans-hex-2-enoyl-ACP + proton + Nicotinamide adenine dinucleotide - reduced => 5-methyl-hexanoyl-ACP + Nicotinamide adenine dinucleotide in the cytoplasm. 5-methyl-trans-hex-2-enoyl-ACPNAD+ oxidoreductase (A-specific) (EC 1.3.1.9), encoded by G000_RS19030.
- 5-methyl-hexanoyl-ACP + proton + Malonyl-[acyl-carrier protein] => 7-methyl-3-oxo-octanoyl-ACP + acyl carrier protein + Carbon dioxide in the cytoplasm. 5-methyl-hexanoyl-ACPmalonyl-[acyl-carrier-protein] C-acyltransferase (decarboxylating) (EC 2.3.1.41), encoded by G000_RS20020 and G000_RS20000.
- 7-methyl-3-oxo-octanoyl-ACP + proton + Nicotinamide adenine dinucleotide phosphate - reduced <=> 7-methyl-3-hydroxy-octanoyl-ACP + Nicotinamide adenine dinucleotide phosphate in the cytoplasm. 7-methyl-3-oxo-octanoyl-ACPNADP+ oxidoreductase (EC 1.1.1.100), encoded by G000_RS20010 or G000_RS21600 or G000_RS25430 or G000_RS22755 or G000_RS17680.
- 7-methyl-3-hydroxy-octanoyl-ACP => 7-methyl-trans-oct-2-enoyl-ACP + Water in the cytoplasm. 7-methyl-3-hydroxy-octanoyl-ACP hydro-lyase (EC 4.2.1.59), no gene assigned.
- 7-methyl-trans-oct-2-enoyl-ACP + proton + Nicotinamide adenine dinucleotide - reduced => 7-methyl-octanoyl-ACP + Nicotinamide adenine dinucleotide in the cytoplasm. 7-methyl-trans-oct-2-enoyl-ACPNAD+ oxidoreductase (A-specific) (EC 1.3.1.9), encoded by G000_RS19030.
- 7-methyl-octanoyl-ACP + proton + Malonyl-[acyl-carrier protein] => 9-methyl-3-oxo-decanoyl-ACP + acyl carrier protein + Carbon dioxide in the cytoplasm. 7-methyl-octanoyl-ACPmalonyl-[acyl-carrier-protein] C-acyltransferase (decarboxylating) (EC 2.3.1.41), encoded by G000_RS20000 and G000_RS20020.
- 9-methyl-3-oxo-decanoyl-ACP + proton + Nicotinamide adenine dinucleotide phosphate - reduced <=> 9-methyl-3-hydroxy-decanoyl-ACP + Nicotinamide adenine dinucleotide phosphate in the cytoplasm. 9-methyl-3-oxo-decanoyl-ACPNADP+ oxidoreductase (EC 1.1.1.100), encoded by G000_RS20010 or G000_RS17680 or G000_RS22755 or G000_RS25430 or G000_RS21600.
- 9-methyl-3-hydroxy-decanoyl-ACP => 9-methyl-trans-dec-2-enoyl-ACP + Water in the cytoplasm. 9-methyl-3-hydroxy-decanoyl-ACP hydro-lyase (EC 4.2.1.59), no gene assigned.
- 9-methyl-trans-dec-2-enoyl-ACP + proton + Nicotinamide adenine dinucleotide - reduced => 9-methyl-decanoyl-ACP + Nicotinamide adenine dinucleotide in the cytoplasm. 9-methyl-trans-dec-2-enoyl-ACPNAD+ oxidoreductase (A-specific) (EC 1.3.1.9), encoded by G000_RS19030.
- 9-methyl-decanoyl-ACP + proton + Malonyl-[acyl-carrier protein] => 11-methyl-3-oxo-dodecanoyl-ACP + acyl carrier protein + Carbon dioxide in the cytoplasm. 9-methyl-decanoyl-ACPmalonyl-[acyl-carrier-protein] C-acyltransferase (decarboxylating) (EC 2.3.1.41), encoded by G000_RS20020 and G000_RS20000.
- 11-methyl-3-oxo-dodecanoyl-ACP + proton + Nicotinamide adenine dinucleotide phosphate - reduced <=> 11-methyl-3-hydroxy-dodecanoyl-ACP + Nicotinamide adenine dinucleotide phosphate in the cytoplasm. 11-methyl-3-oxo-dodecanoyl-ACPNADP+ oxidoreductase (EC 1.1.1.100), encoded by G000_RS17680 or G000_RS21600 or G000_RS25430 or G000_RS22755 or G000_RS20010.
- 11-methyl-3-hydroxy-dodecanoyl-ACP => 11-methyl-trans-dodec-2-enoyl-ACP + Water in the cytoplasm. 11-methyl-3-hydroxy-dodecanoyl-ACP hydro-lyase (EC 4.2.1.59), no gene assigned.
- 11-methyl-trans-dodec-2-enoyl-ACP + proton + Nicotinamide adenine dinucleotide - reduced => 11-methyl-dodecanoyl-ACP + Nicotinamide adenine dinucleotide in the cytoplasm. 11-methyl-trans-dodec-2-enoyl-ACPNAD+ oxidoreductase (A-specific) (EC 1.3.1.9), encoded by G000_RS19030.
- 2-methylbutanoyl-ACP,2-methylbutyryl-ACP + proton + Malonyl-[acyl-carrier protein] => 4-methyl-3-oxo-hexanoyl-ACP + acyl carrier protein + Carbon dioxide in the cytoplasm. 4-methyl-3-oxo-hexanoyl-ACPmalonyl-[acyl-carrier-protein] C-acyltransferase (decarboxylating) (EC 2.3.1.41), encoded by G000_RS20000 and G000_RS20020.
- 4-methyl-3-oxo-hexanoyl-ACP + proton + Nicotinamide adenine dinucleotide phosphate - reduced <=> 4-methyl-3-hydroxy-hexanoyl-ACP + Nicotinamide adenine dinucleotide phosphate in the cytoplasm. 4-methyl-3-oxo-hexanoyl-ACPNADP+ oxidoreductase (EC 1.1.1.100), encoded by G000_RS20010 or G000_RS21600 or G000_RS25430 or G000_RS22755 or G000_RS17680.

Subsystem: Fatty acid synthesis